Path2Models BMID000000141316: Benzoxazinoid biosynthesis
Organism: Vibrio vulnificus (strain YJ016)
1 reaction and 2 genes.
The model assigns no subsystems; reactions are grouped by the KEGG pathway of their KEGG reaction, so a group may be only a fragment of its pathway. Arrows are two-way because the pipeline did not curate directions.

reaction | equation | compartment | EC | gene rule | PMID
(1S,2R)-1-C-(indol-3-yl)glycerol 3-phosphate D-glyceraldehyde-3-phosphate-lyase | indole + D-glyceraldehyde 3-phosphate <=> (1S,2R)-1-C-(indol-3-yl)glycerol 3-phosphate(2-) | intracellular | 4.1.2.8, 4.2.1.20 | VV1216 or MetaCyc_GJ9W_1267_MONOMER | -